One subsystem of Achromobacter xylosoxidans GCA_003177325.1 (cristalzucsd/Achromobacter_xylosoxidans), a genome-scale metabolic model of Achromobacter xylosoxidans: 159 reactions and 31 genes (part 2 of 2).
The model file names no subsystems; reactions are grouped by the subsystem or pathway that their identifiers have in BiGG, VMH, KEGG or MetaCyc, so a group may be only a fragment of its pathway.

reaction | equation | compartment | EC | gene rule | PMID
Lysophospholipase L2 (2-acylglycerophosphotidate, n-C14:1) | 2-tetradec-7-enoyl-sn-glycerol 3-phosphate + H2O -> 2 H+ + Glycerol 3-phosphate + Tetradecenoate (n-C14:1) | cytoplasm | 3.1.1.5 | G_PWV41605__46__1 [PWV41605.1] | -
2-acyl-glycerophospho-ethanolamine acyltransferase (n-C14:1) | ATP + Tetradecenoate (n-C14:1) + 2-Acyl-sn-glycero-3-phosphoethanolamine (n-C14:1) -> Phosphatidylethanolamine (ditetradec-7-enoyl, n-C14:1) + Diphosphate + AMP | cytoplasm | - | G_PWV37813__46__1 [PWV37813.1] | -
2-acyl-glycerophospho-glycerol acyltransferase (n-C14:1) | ATP + 2-Acyl-sn-glycero-3-phosphoglycerol (n-C14:1) + Tetradecenoate (n-C14:1) -> Diphosphate + Phosphatidylglycerol (ditetradec-7-enoyl, n-C14:1) + AMP | cytoplasm | - | G_PWV39951__46__1 [PWV39951.1] or G_PWV41270__46__1 [PWV41270.1] or G_PWV40035__46__1 [PWV40035.1] or G_PWV40916__46__1 [PWV40916.1] or G_PWV40716__46__1 [PWV40716.1] or G_PWV37813__46__1 [PWV37813.1] | -
Glycerophosphodiester phosphodiesterase (Glycerophosphoserine) | Glycerophosphoserine + H2O -> H+ + Glycerol 3-phosphate + L-Serine | cytoplasm | 3.1.4.46 | G_PWV39339__46__1 [PWV39339.1] | -
Phosphatidylserine decarboxylase (n-C14:0) | H+ + Phosphatidylserine (ditetradecanoyl, n-C14:0) -> Phosphatidylethanolamine (ditetradecanoyl, n-C14:0) + CO2 | cytoplasm | - | G_PWV40355__46__1 [PWV40355.1] | -
Lysophospholipase L1 (2-acylglycerophosphotidate, n-C14:1) (periplasm) | H2O + 1-tetradec-7-enoyl-sn-glycerol 3-phosphate -> H+ + Tetradecenoate (n-C14:1) + Glycerol 3-phosphate | periplasm | 3.1.1.5 | G_PWV41605__46__1 [PWV41605.1] | -
Lysophospholipase L1 (2-acylglycerophosphotidate, n-C18:0) (periplasm) | 1-octadecanoyl-sn-glycerol 3-phosphate + H2O -> H+ + Octadecanoate (n-C18:0) + Glycerol 3-phosphate | periplasm | 3.1.1.5 | G_PWV41605__46__1 [PWV41605.1] | -
Phosphatidylglycerol phosphate phosphatase (periplasm, n-C14:0) | H2O + Phosphatidylglycerophosphate (didodecanoyl, n-C12:0) -> Phosphatidylglycerol (didodecanoyl, n-C12:0) + Phosphate | periplasm | 3.1.3.27 | G_PWV43114__46__1 [PWV43114.1] | -
Phosphatidylglycerol phosphate phosphatase (periplasm, n-C18:1) | H2O + Phosphatidylglycerophosphate (dioctadec-11-enoyl, n-C18:1) -> Phosphatidylglycerol (dioctadec-11-enoyl, n-C18:1) + Phosphate | periplasm | 3.1.3.27 | G_PWV43114__46__1 [PWV43114.1] | -
Lysophospholipase L2 (2-acylglycerophosphoethanolamine, n-C16:0) | 2-Acyl-sn-glycero-3-phosphoethanolamine (n-C16:0) + H2O -> H+ + Sn-Glycero-3-phosphoethanolamine + Hexadecanoate (n-C16:0) | cytoplasm | 3.1.1.5 | G_PWV41605__46__1 [PWV41605.1] | -
2-acyl-glycerophospho-ethanolamine acyltransferase (n-C16:0) | ATP + 2-Acyl-sn-glycero-3-phosphoethanolamine (n-C16:0) + Hexadecanoate (n-C16:0) -> Diphosphate + Phosphatidylethanolamine (dihexadecanoyl, n-C16:0) + AMP | cytoplasm | 2.3.1.40 | G_PWV39951__46__1 [PWV39951.1] or G_PWV41270__46__1 [PWV41270.1] or G_PWV40035__46__1 [PWV40035.1] or G_PWV40916__46__1 [PWV40916.1] or G_PWV40716__46__1 [PWV40716.1] or G_PWV37813__46__1 [PWV37813.1] | -
2-acyl-glycerophospho-glycerol acyltransferase (n-C16:0) | ATP + 2-Acyl-sn-glycero-3-phosphoglycerol (n-C16:0) + Hexadecanoate (n-C16:0) -> Diphosphate + Phosphatidylglycerol (dihexadecanoyl, n-C16:0) + AMP | cytoplasm | - | G_PWV37813__46__1 [PWV37813.1] | -
Diacylglycerol kinase (n-C14:0) | ATP + 1,2-Diacyl-sn-glycerol (ditetradecanoyl, n-C14:0) -> H+ + ADP + 1,2-ditetradecanoyl-sn-glycerol 3-phosphate | cytoplasm | - | G_PWV43118__46__1 [PWV43118.1] | -
Diacylglycerol kinase (n-C16:0) | ATP + 1,2-Diacyl-sn-glycerol (dihexadecanoyl, n-C16:0) -> 1,2-dihexadecanoyl-sn-glycerol 3-phosphate + H+ + ADP | cytoplasm | 2.7.1.107 | G_PWV43118__46__1 [PWV43118.1] | -
Diacylglycerol kinase (n-C14:1) | ATP + 1,2-Diacyl-sn-glycerol (ditetradec-7-enoyl, n-C14:1) -> H+ + 1,2-ditetradec-7-enoyl-sn-glycerol 3-phosphate + ADP | cytoplasm | - | G_PWV43118__46__1 [PWV43118.1] | -
Diacylglycerol kinase (n-C16:1) | ATP + 1,2-Diacyl-sn-glycerol (dihexadec-9-enoyl, n-C16:1) -> H+ + ADP + 1,2-dihexadec-9-enoyl-sn-glycerol 3-phosphate | cytoplasm | - | G_PWV43118__46__1 [PWV43118.1] | -
Phosphatidylglycerol phosphate phosphatase (periplasm, n-C16:1) | H2O + Phosphatidylglycerophosphate (dihexadec-9-enoyl, n-C16:1) -> Phosphatidylglycerol (dihexadec-9-enoyl, n-C16:1) + Phosphate | periplasm | 3.1.3.27 | G_PWV43114__46__1 [PWV43114.1] | -
Diacylglycerol kinase (n-C18:0) | ATP + 1,2-Diacyl-sn-glycerol (dioctadecanoyl, n-C18:0) -> H+ + ADP + 1,2-dioctadecanoyl-sn-glycerol 3-phosphate | cytoplasm | - | G_PWV43118__46__1 [PWV43118.1] | -
Diacylglycerol kinase (n-C18:1) | ATP + 1,2-Diacyl-sn-glycerol (dioctadec-11-enoyl, n-C18:1) -> H+ + 1,2-dioctadec-11-enoyl-sn-glycerol 3-phosphate + ADP | cytoplasm | - | G_PWV43118__46__1 [PWV43118.1] | -
Lysophospholipase L1 (2-acylglycerophosphotidate, n-C12:0) (periplasm) | 1-dodecanoyl-sn-glycerol 3-phosphate + H2O -> H+ + Dodecanoate (n-C12:0) + Glycerol 3-phosphate | periplasm | 3.1.1.5 | G_PWV41605__46__1 [PWV41605.1] | -
Lysophospholipase L1 (2-acylglycerophosphotidate, n-C14:0) (periplasm) | H2O + 1-tetradecanoyl-sn-glycerol 3-phosphate -> H+ + Tetradecanoate (n-C14:0) + Glycerol 3-phosphate | periplasm | 3.1.1.5 | G_PWV41605__46__1 [PWV41605.1] | -
Lysophospholipase L2 (2-acylglycerophosphotidate, n-C12:0) | 2-dodecanoyl-sn-glycerol 3-phosphate + H2O -> 2 H+ + Glycerol 3-phosphate + Dodecanoate (n-C12:0) | cytoplasm | 3.1.1.5 | G_PWV41605__46__1 [PWV41605.1] | -
2-acyl-glycerophospho-ethanolamine acyltransferase (n-C12:0) | 2-Acyl-sn-glycero-3-phosphoethanolamine (n-C12:0) + ATP + Dodecanoate (n-C12:0) -> Phosphatidylethanolamine (didodecanoyl, n-C12:0) + Diphosphate + AMP | cytoplasm | - | G_PWV39951__46__1 [PWV39951.1] or G_PWV41270__46__1 [PWV41270.1] or G_PWV40035__46__1 [PWV40035.1] or G_PWV40916__46__1 [PWV40916.1] or G_PWV40716__46__1 [PWV40716.1] or G_PWV37813__46__1 [PWV37813.1] | -
2-acyl-glycerophospho-glycerol acyltransferase (n-C12:0) | 2-Acyl-sn-glycero-3-phosphoglycerol (n-C12:0) + ATP + Dodecanoate (n-C12:0) -> Phosphatidylglycerol (didodecanoyl, n-C12:0) + Diphosphate + AMP | cytoplasm | - | G_PWV39951__46__1 [PWV39951.1] or G_PWV41270__46__1 [PWV41270.1] or G_PWV40035__46__1 [PWV40035.1] or G_PWV40916__46__1 [PWV40916.1] or G_PWV40716__46__1 [PWV40716.1] or G_PWV37813__46__1 [PWV37813.1] | -
Lysophospholipase L1 (2-acylglycerophosphotidate, n-C16:1) (periplasm) | H2O + 1-hexadec-9-enoyl-sn-glycerol 3-phosphate -> H+ + Glycerol 3-phosphate + Hexadecenoate (n-C16:1) | periplasm | - | G_PWV41605__46__1 [PWV41605.1] | -
Lysophospholipase L1 (2-acylglycerophosphotidate, n-C16:0) (periplasm) | H2O + 1-hexadecanoyl-sn-glycerol 3-phosphate -> Hexadecanoate (n-C16:0) + H+ + Glycerol 3-phosphate | periplasm | 3.1.1.5 | G_PWV41605__46__1 [PWV41605.1] | -
Lysophospholipase L2 (2-acylglycerophosphotidate, n-C14:0) | 2-tetradecanoyl-sn-glycerol 3-phosphate + H2O -> 2 H+ + Glycerol 3-phosphate + Tetradecanoate (n-C14:0) | cytoplasm | 3.1.1.5 | G_PWV41605__46__1 [PWV41605.1] | -
2-acyl-glycerophospho-ethanolamine acyltransferase (n-C14:0) | 2-Acyl-sn-glycero-3-phosphoethanolamine (n-C14:0) + ATP + Tetradecanoate (n-C14:0) -> Diphosphate + Phosphatidylethanolamine (ditetradecanoyl, n-C14:0) + AMP | cytoplasm | - | G_PWV39951__46__1 [PWV39951.1] or G_PWV41270__46__1 [PWV41270.1] or G_PWV40035__46__1 [PWV40035.1] or G_PWV40916__46__1 [PWV40916.1] or G_PWV40716__46__1 [PWV40716.1] or G_PWV37813__46__1 [PWV37813.1] | -
2-acyl-glycerophospho-glycerol acyltransferase (n-C14:0) | ATP + Tetradecanoate (n-C14:0) + 2-Acyl-sn-glycero-3-phosphoglycerol (n-C14:0) -> Diphosphate + AMP + Phosphatidylglycerol (ditetradecanoyl, n-C14:0) | cytoplasm | - | G_PWV39951__46__1 [PWV39951.1] or G_PWV41270__46__1 [PWV41270.1] or G_PWV40035__46__1 [PWV40035.1] or G_PWV40916__46__1 [PWV40916.1] or G_PWV40716__46__1 [PWV40716.1] or G_PWV37813__46__1 [PWV37813.1] | -
Lysophospholipase L2 (2-acylglycerophosphotidate, n-C16:0) | 2-hexadecanoyl-sn-glycerol 3-phosphate + H2O -> 2 H+ + Glycerol 3-phosphate + Hexadecanoate (n-C16:0) | cytoplasm | 3.1.1.5 | G_PWV41605__46__1 [PWV41605.1] | -
Lysophospholipase L2 (2-acylglycerophosphotidate, n-C16:1) | H2O + 2-hexadec-9-enoyl-sn-glycerol 3-phosphate -> 2 H+ + Hexadecenoate (n-C16:1) + Glycerol 3-phosphate | cytoplasm | - | G_PWV41605__46__1 [PWV41605.1] | -
2-acyl-glycerophospho-ethanolamine acyltransferase (n-C16:1) | Hexadecenoate (n-C16:1) + ATP + 2-Acyl-sn-glycero-3-phosphoethanolamine (n-C16:1) -> Diphosphate + Phosphatidylethanolamine (dihexadec-9enoyl, n-C16:1) + AMP | cytoplasm | - | G_PWV37813__46__1 [PWV37813.1] | -
2-acyl-glycerophospho-glycerol acyltransferase (n-C16:1) | Hexadecenoate (n-C16:1) + ATP + 2-Acyl-sn-glycero-3-phosphoglycerol (n-C16:1) -> Phosphatidylglycerol (dihexadec-9-enoyl, n-C16:1) + Diphosphate + AMP | cytoplasm | - | G_PWV39951__46__1 [PWV39951.1] or G_PWV41270__46__1 [PWV41270.1] or G_PWV40035__46__1 [PWV40035.1] or G_PWV40916__46__1 [PWV40916.1] or G_PWV40716__46__1 [PWV40716.1] or G_PWV37813__46__1 [PWV37813.1] | -
Lysophospholipase L2 (2-acylglycerophosphotidate, n-C18:0) | 2-octadecanoyl-sn-glycerol 3-phosphate + H2O -> 2 H+ + Glycerol 3-phosphate + Octadecanoate (n-C18:0) | cytoplasm | 3.1.1.5 | G_PWV41605__46__1 [PWV41605.1] | -
Acyl-(acyl carrier protein):phosphate acyltransferase (C14:0) | H+ + Phosphate + Myristoyl-ACP (n-C14:0ACP) -> Tetradecanoyl-phosphate (n-C14:0) + Acyl carrier protein | cytoplasm | - | G_PWV41809__46__1 [PWV41809.1] and G_PWV41813__46__1 [PWV41813.1] | -
Acylphosphatase (C14:0) | Tetradecanoyl-phosphate (n-C14:0) + H2O -> 2 H+ + Phosphate + Tetradecanoate (n-C14:0) | cytoplasm | - | G_PWV41080__46__1 [PWV41080.1] | -
Acyl-(acyl carrier protein):phosphate acyltransferase (C14:1) | H+ + Cis-tetradec-7-enoyl-[acyl-carrier protein] (n-C14:1) + Phosphate -> Tetradecanoyl-phosphate (n-C14:1) + Acyl carrier protein | cytoplasm | - | G_PWV41809__46__1 [PWV41809.1] and G_PWV41813__46__1 [PWV41813.1] | -
Acylphosphatase (C14:1) | Tetradecanoyl-phosphate (n-C14:1) + H2O -> 2 H+ + Phosphate + Tetradecenoate (n-C14:1) | cytoplasm | - | G_PWV41080__46__1 [PWV41080.1] | -
Acyl-(acyl carrier protein):phosphate acyltransferase (C16:1) | H+ + Cis-hexadec-9-enoyl-[acyl-carrier protein] (n-C16:1) + Phosphate -> Hexadecanoyl-phosphate (n-C16:1) + Acyl carrier protein | cytoplasm | - | G_PWV41813__46__1 [PWV41813.1] | -
Acylphosphatase (C16:1) | Hexadecanoyl-phosphate (n-C16:1) + H2O -> 2 H+ + Hexadecenoate (n-C16:1) + Phosphate | cytoplasm | - | G_PWV41080__46__1 [PWV41080.1] | -
Acyl-(acyl carrier protein):phosphate acyltransferase (C18:0) | H+ + Phosphate + Octadecanoyl-ACP (n-C18:0ACP) -> Octadecanoyl-phosphate (n-C18:0) + Acyl carrier protein | cytoplasm | - | G_PWV41813__46__1 [PWV41813.1] | -
Acylphosphatase (C18:0) | H2O + Octadecanoyl-phosphate (n-C18:0) -> 2 H+ + Octadecanoate (n-C18:0) + Phosphate | cytoplasm | - | G_PWV41080__46__1 [PWV41080.1] | -
Acyl-(acyl carrier protein):phosphate acyltransferase (C12:0) | H+ + Phosphate + Dodecanoyl-ACP (n-C12:0ACP) -> Dodecanoly-phosphate (n-C12:0) + Acyl carrier protein | cytoplasm | - | G_PWV41813__46__1 [PWV41813.1] and G_PWV41809__46__1 [PWV41809.1] | -
Acylphosphatase (C12:0) | Dodecanoly-phosphate (n-C12:0) + H2O -> 2 H+ + Phosphate + Dodecanoate (n-C12:0) | cytoplasm | - | G_PWV41080__46__1 [PWV41080.1] | -
Acyl-(acyl carrier protein):phosphate acyltransferase (C16:0) | H+ + Phosphate + Palmitoyl-ACP (n-C16:0ACP) -> Hexadecanoyl-phosphate (n-C16:0) + Acyl carrier protein | cytoplasm | - | G_PWV41809__46__1 [PWV41809.1] and G_PWV41813__46__1 [PWV41813.1] | -
Acylphosphatase (C16:0) | Hexadecanoyl-phosphate (n-C16:0) + H2O -> 2 H+ + Phosphate + Hexadecanoate (n-C16:0) | cytoplasm | - | G_PWV41080__46__1 [PWV41080.1] | -
Acyl-(acyl carrier protein):phosphate acyltransferase (C18:1) | H+ + Phosphate + Cis-octadec-11-enoyl-[acyl-carrier protein] (n-C18:1) -> Octadecanoyl-phosphate (n-C18:1) + Acyl carrier protein | cytoplasm | - | G_PWV41809__46__1 [PWV41809.1] and G_PWV41813__46__1 [PWV41813.1] | -
Acylphosphatase (C18:1) | H2O + Octadecanoyl-phosphate (n-C18:1) -> 2 H+ + Octadecenoate (n-C18:1) + Phosphate | cytoplasm | - | G_PWV41080__46__1 [PWV41080.1] | -
2-acyl-glycerophospho-glycerol acyltransferase (n-C18:1) | Octadecenoate (n-C18:1) + ATP + 2-Acyl-sn-glycero-3-phosphoglycerol (n-C18:1) -> Diphosphate + Phosphatidylglycerol (dioctadec-11-enoyl, n-C18:1) + AMP | cytoplasm | - | G_PWV37813__46__1 [PWV37813.1] | -
2-acyl-glycerophospho-ethanolamine acyltransferase (n-C18:1) | Octadecenoate (n-C18:1) + ATP + 2-Acyl-sn-glycero-3-phosphoethanolamine (n-C18:1) -> Phosphatidylethanolamine (dioctadec-11-enoyl, n-C18:1) + Diphosphate + AMP | cytoplasm | - | G_PWV39951__46__1 [PWV39951.1] or G_PWV41270__46__1 [PWV41270.1] or G_PWV40035__46__1 [PWV40035.1] or G_PWV40916__46__1 [PWV40916.1] or G_PWV40716__46__1 [PWV40716.1] or G_PWV37813__46__1 [PWV37813.1] | -
Lysophospholipase L1 (2-acylglycerophosphotidate, n-C18:1) (periplasm) | H2O + 1-octadec-11-enoyl-sn-glycerol 3-phosphate -> Octadecenoate (n-C18:1) + H+ + Glycerol 3-phosphate | periplasm | - | G_PWV38048__46__1 [PWV38048.1] | -
Lysophospholipase L1 (2-acylglycerophosphoglycerol, n-C14:0) (periplasm) | H2O + 1-Acyl-sn-glycero-3-phosphoglycerol (n-C14:0) -> H+ + Tetradecanoate (n-C14:0) + Glycerophosphoglycerol | periplasm | - | G_PWV38048__46__1 [PWV38048.1] | -
Lysophospholipase L1 (2-acylglycerophosphoethanolamine, n-C16:1) (periplasm) | H2O + 1-Acyl-sn-glycero-3-phosphoethanolamine (n-C16:1) -> H+ + Sn-Glycero-3-phosphoethanolamine + Hexadecenoate (n-C16:1) | periplasm | - | G_PWV38048__46__1 [PWV38048.1] | -
Glycerophosphodiester phosphodiesterase (Glycerophosphoethanolamine) | H2O + Sn-Glycero-3-phosphoethanolamine -> H+ + Glycerol 3-phosphate + Ethanolamine | periplasm | 3.1.4.46, 3.1.4.2 | G_PWV39339__46__1 [PWV39339.1] | -
Lysophospholipase L1 (2-acylglycerophosphoethanolamine, n-C14:0) (periplasm) | H2O + 1-Acyl-sn-glycero-3-phosphoethanolamine (n-C14:0) -> H+ + Sn-Glycero-3-phosphoethanolamine + Tetradecanoate (n-C14:0) | periplasm | - | G_PWV38048__46__1 [PWV38048.1] | -
Lysophospholipase L1 (2-acylglycerophosphoglycerol, n-C12:0) (periplasm) | H2O + 1-Acyl-sn-glycero-3-phosphoglycerol (n-C12:0) -> H+ + Glycerophosphoglycerol + Dodecanoate (n-C12:0) | periplasm | - | G_PWV38048__46__1 [PWV38048.1] | -
Lysophospholipase L1 (2-acylglycerophosphoglycerol, n-C16:1) (periplasm) | H2O + 1-Acyl-sn-glycero-3-phosphoglycerol (n-C16:1) -> H+ + Glycerophosphoglycerol + Hexadecenoate (n-C16:1) | periplasm | - | G_PWV38048__46__1 [PWV38048.1] | -
Lysophospholipase L1 (2-acylglycerophosphoglycerol, n-C16:0) (periplasm) | H2O + 1-Acyl-sn-glycero-3-phosphoglycerol (n-C16:0) -> Hexadecanoate (n-C16:0) + H+ + Glycerophosphoglycerol | periplasm | - | G_PWV38048__46__1 [PWV38048.1] | -
Lysophospholipase L1 (2-acylglycerophosphoethanolamine, n-C18:1) (periplasm) | H2O + 1-Acyl-sn-glycero-3-phosphoethanolamine (n-C18:1) -> Octadecenoate (n-C18:1) + H+ + Sn-Glycero-3-phosphoethanolamine | periplasm | - | G_PWV38048__46__1 [PWV38048.1] | -
Lysophospholipase L1 (2-acylglycerophosphoethanolamine, n-C18:0) (periplasm) | H2O + 1-Acyl-sn-glycero-3-phosphoethanolamine (n-C18:0) -> H+ + Sn-Glycero-3-phosphoethanolamine + Octadecanoate (n-C18:0) | periplasm | - | G_PWV38048__46__1 [PWV38048.1] | -
Lysophospholipase L1 (2-acylglycerophosphoethanolamine, n-C16:0) (periplasm) | H2O + 1-Acyl-sn-glycero-3-phosphoethanolamine (n-C16:0) -> Hexadecanoate (n-C16:0) + H+ + Sn-Glycero-3-phosphoethanolamine | periplasm | - | G_PWV38048__46__1 [PWV38048.1] | -
Lysophospholipase L1 (2-acylglycerophosphoethanolamine, n-C14:1) (periplasm) | H2O + 1-Acyl-sn-glycero-3-phosphoethanolamine (n-C14:1) -> H+ + Sn-Glycero-3-phosphoethanolamine + Tetradecenoate (n-C14:1) | periplasm | - | G_PWV38048__46__1 [PWV38048.1] | -
Lysophospholipase L1 (2-acylglycerophosphoglycerol, n-C18:1) (periplasm) | H2O + 1-Acyl-sn-glycero-3-phosphoglycerol (n-C18:1) -> Octadecenoate (n-C18:1) + H+ + Glycerophosphoglycerol | periplasm | - | G_PWV38048__46__1 [PWV38048.1] | -
Lysophospholipase L1 (2-acylglycerophosphoglycerol, n-C18:0) (periplasm) | H2O + 1-Acyl-sn-glycero-3-phosphoglycerol (n-C18:0) -> H+ + Octadecanoate (n-C18:0) + Glycerophosphoglycerol | periplasm | - | G_PWV38048__46__1 [PWV38048.1] | -
Aldose reductase (acetol) | H+ + NADH + Acetol cytosol -> NAD+ + (R)-Propane-1,2-diol | cytoplasm | - | G_PWV41356__46__1 [PWV41356.1] | -
Diacylglycerol kinase (n-C12:0) | ATP + 1,2-Diacyl-sn-glycerol (didodecanoyl, n-C12:0) -> H+ + ADP + 1,2-didodecanoyl-sn-glycerol 3-phosphate | cytoplasm | - | G_PWV41924__46__1 [PWV41924.1] | -
Phospholipase A1 (phosphatidate, n-C18:0) (periplasm) | H2O + 1,2-dioctadecanoyl-sn-glycerol 3-phosphate -> Octadecanoate (n-C18:0) + 2-octadecanoyl-sn-glycerol 3-phosphate | periplasm | 3.1.1.32 | G_PWV38426__46__1 [PWV38426.1] | -
Phospholipase A1 (phosphatidate, n-C16:0) (periplasm) | H2O + 1,2-dihexadecanoyl-sn-glycerol 3-phosphate -> Hexadecanoate (n-C16:0) + 2-hexadecanoyl-sn-glycerol 3-phosphate | periplasm | 3.1.1.32 | G_PWV38426__46__1 [PWV38426.1] | -
Phospholipase A1 (phosphatidate, n-C14:1) (periplasm) | H2O + 1,2-ditetradec-7-enoyl-sn-glycerol 3-phosphate -> 2-tetradec-7-enoyl-sn-glycerol 3-phosphate + Tetradecenoate (n-C14:1) | periplasm | 3.1.1.32 | G_PWV38426__46__1 [PWV38426.1] | -
Phospholipase A1 (phosphatidate, n-C14:0) (periplasm) | H2O + 1,2-ditetradecanoyl-sn-glycerol 3-phosphate -> 2-tetradecanoyl-sn-glycerol 3-phosphate + Tetradecanoate (n-C14:0) | periplasm | 3.1.1.32 | G_PWV38426__46__1 [PWV38426.1] | -
Phospholipase A1 (phosphatidate, n-C12:0) (periplasm) | H2O + 1,2-didodecanoyl-sn-glycerol 3-phosphate -> Dodecanoate (n-C12:0) + 2-dodecanoyl-sn-glycerol 3-phosphate | periplasm | 3.1.1.32 | G_PWV38426__46__1 [PWV38426.1] | -
Phospholipase A2 (phosphatidylethanolamine, n-C12:0) (periplasm) | H2O + Phosphatidylethanolamine (didodecanoyl, n-C12:0) -> H+ + 1-Acyl-sn-glycero-3-phosphoethanolamine (n-C12:0) + Dodecanoate (n-C12:0) | periplasm | - | G_PWV38426__46__1 [PWV38426.1] | -
Lysophospholipase L1 (2-acylglycerophosphoethanolamine, n-C12:0) (periplasm) | H2O + 1-Acyl-sn-glycero-3-phosphoethanolamine (n-C12:0) -> H+ + Sn-Glycero-3-phosphoethanolamine + Dodecanoate (n-C12:0) | periplasm | - | G_PWV38048__46__1 [PWV38048.1] | -
Phospholipase A1 (phosphatidylethanolamine, n-C18:0) (periplasm) | H2O + Phosphatidylethanolamine (dioctadecanoyl, n-C18:0) -> H+ + Octadecanoate (n-C18:0) + 2-Acyl-sn-glycero-3-phosphoethanolamine (n-C18:0) | periplasm | 3.1.1.32 | G_PWV38426__46__1 [PWV38426.1] | -
Phospholipase A1 (phosphatidylethanolamine, n-C16:0) (periplasm) | H2O + Phosphatidylethanolamine (dihexadecanoyl, n-C16:0) -> Hexadecanoate (n-C16:0) + H+ + 2-Acyl-sn-glycero-3-phosphoethanolamine (n-C16:0) | periplasm | 3.1.1.32 | G_PWV38426__46__1 [PWV38426.1] | -
Phospholipase A1 (phosphatidylethanolamine, n-C14:0) (periplasm) | Phosphatidylethanolamine (ditetradecanoyl, n-C14:0) + H2O -> 2-Acyl-sn-glycero-3-phosphoethanolamine (n-C14:0) + H+ + Tetradecanoate (n-C14:0) | periplasm | - | G_PWV38426__46__1 [PWV38426.1] | -
Apolipoprotein N-acyltransferase (phosphatidylethanolamine, periplasm) | Applipoprotein + Phosphatidylethanolamine (dihexadecanoyl, n-C16:0) -> Lipoprotein + 2-Acyl-sn-glycero-3-phosphoethanolamine (n-C16:0) | periplasm | - | G_PWV38934__46__1 [PWV38934.1] | -

Subsystem: Glycerophospholipid metabolism